Tryptophan metabolism in Escherichia coli KTE62
Subsystem of AGORA2 Escherichia coli KTE62, a genome-scale metabolic model of Escherichia coli KTE62, version 2.01. It holds 18 reactions and 28 genes.

- 5-hydroxy-L-tryptophan + H+ => CO2 + Serotonin in the cytosol. 5-Hydroxy-L-Tryptophan Decarboxy-Lyase (EC 4.1.1.28), encoded by WP_001005584.1 or A1SW_RS07670.
- 5-hydroxykynurenine + H+ => 5-Hydroxykynurenamine + CO2 in the cytosol. 5-Hydroxykynurenamine Decarboxy-Lyase (EC 4.1.1.28), encoded by WP_001005584.1 or A1SW_RS07670.
- 2 Acetyl-CoA <=> Acetoacetyl-CoA + CoA in the cytosol. Acetyl Coenzyme A C-Acetyltransferase (EC 2.3.1.9), encoded by (A1SW_RS00230 or A1SW_RS09095 or WP_000531977.1 or WP_000438747.1) or (A1SW_RS00230 or WP_000656017.1 or WP_000786536.1 or A1SW_RS05635 or A1SW_RS09095 or A1SW_RS09655).
- chorismate + L-glutamine => anthranilate + L-glutamate + H+ + Pyruvate in the cytosol. anthranilate synthase (EC 4.1.3.27), encoded by 1182669.3.2141_1.peg.
- anthranilate + 5-Phospho-alpha-D-ribose 1-diphosphate => Diphosphate + N-(5-Phospho-D-ribosyl)anthranilate in the cytosol. anthranilate phosphoribosyltransferase (EC 2.4.2.18), encoded by 1182669.3.2140_5.peg.
- N-(5-Phospho-D-ribosyl)anthranilate <=> 1-(2-Carboxyphenylamino)-1-deoxy-D-ribulose 5-phosphate in the cytosol. phosphoribosylanthranilate isomerase (EC 5.3.1.24), encoded by 1182669.3.2139_9_6.peg.
- 1-(2-Carboxyphenylamino)-1-deoxy-D-ribulose 5-phosphate + H+ => C-(3-Indolyl)-glycerol 3-phosphate + CO2 + H2O in the cytosol. indole-3-glycerol-phosphate synthase (EC 4.1.1.48), encoded by 1182669.3.2139_9_6.peg.
- C-(3-Indolyl)-glycerol 3-phosphate + L-serine => Glyceraldehyde 3-phosphate + H2O + L-tryptophan in the cytosol. tryptophan synthase (indoleglycerol phosphate) (EC 4.2.1.20), encoded by 1182669.3.2137_10.peg or 1182669.3.2138_11.peg.
- C-(3-Indolyl)-glycerol 3-phosphate <=> Glyceraldehyde 3-phosphate + Indole in the cytosol. (1S,2R)-1-C-(indol-3-yl)glycerol 3-phosphate (EC 4.2.1.20), encoded by (A1SW_RS13905 and A1SW_RS13910) or A1SW_RS19220.
- Indole + L-serine => H2O + L-tryptophan in the cytosol. tryptophan synthase (indole) (EC 4.2.1.122, 4.2.1.20), encoded by (A1SW_RS13910 and A1SW_RS13905) or A1SW_RS19220.
- H+ + L-tryptophan => CO2 + Tryptamine in the cytosol. L-Tryptophan Decarboxy-Lyase (EC 4.1.1.28), encoded by A1SW_RS07670 or WP_001005584.1.
- O2 + L-tryptophan => CO2 + H2O + Indole-3-acetamide in the cytosol. Tryptophan 2-monooxygenase (EC 1.13.12.3), no gene assigned.
- H2O + L-tryptophan => Indole + Ammonium + Pyruvate in the cytosol. Tryptophanase (L-tryptophan) irreversible, no gene assigned.
- chorismate + Ammonium => anthranilate + H2O + H+ + Pyruvate in the cytosol. anthranilate synthase 2 (EC 4.1.3.27), encoded by (A1SW_RS13895 and A1SW_RS13890) or (A1SW_RS19330 or WP_000052170.1).
- 5-(beta-Formylethyl)-4,6-dihydroxypicolinate + H2O + NADP+ <=> 5-(beta-Carboxyethyl)-4,6-dihydroxypicolinate + 2 H+ + NADPH in the cytosol. 5-(2-Formylethyl)-4,6-dihydroxypicolinate: NADP+ Oxidoreductase, encoded by WP_000799949.1 or WP_001289178.1 or A1SW_RS02360.
- 5-(beta-Formylethyl)-4,6-dihydroxypicolinate + H2O + NAD+ <=> 5-(beta-Carboxyethyl)-4,6-dihydroxypicolinate + 2 H+ + NADH in the cytosol. 5-(2-Formylethyl)-4,6-dihydroxypicolinate: NAD+ Oxidoreductase, encoded by WP_000799949.1 or A1SW_RS02360 or WP_001289178.1.
- 2 3-hydroxyanthranilate + 4 O2 => Cinnavalininate + 2 Hydrogen peroxide + 4 H+ + 2 superoxide in the cytosol. Catalase (EC 1.11.1.6), encoded by A1SW_RS07605 or A1SW_RS12130.
- cis,cis-2-amino-3-(3-oxoprop-1-enyl)but-2-enedioate + H+ => 2-aminomuconate 6-semialdehyde(1-) + CO2 in the cytosol. Picolinic Acid Decarboxylase (EC 4.1.1.45), encoded by WP_001309803.1.

Genes: WP_001005584.1, A1SW_RS07670, A1SW_RS00230, A1SW_RS09095, WP_000531977.1, WP_000438747.1, WP_000656017.1, WP_000786536.1, A1SW_RS05635, A1SW_RS09655, 1182669.3.2140_5.peg, 1182669.3.2141_1.peg, A1SW_RS13895, A1SW_RS13890, A1SW_RS19330, WP_000052170.1, WP_000799949.1, WP_001289178.1, A1SW_RS02360, A1SW_RS07605, A1SW_RS12130, 1182669.3.2139_9_6.peg, WP_001309803.1, 1182669.3.2137_10.peg, 1182669.3.2138_11.peg, A1SW_RS13910, A1SW_RS13905, A1SW_RS19220